A KEGG organism pathway
Organism: Xanthomonas citri pv. fuscans (Prokaryotes > Bacteria > other Gammaproteobacteria > Xanthomonas)
Projected from a reference pathway through KEGG orthologs, so not all of it need apply to this organism.

Reaction sequence 1
(1) L-Glutamate => L-Glutamyl-tRNA(Glu). tRNA(Glu) + L-Glutamate + ATP <=> L-Glutamyl-tRNA(Glu) + Diphosphate + AMP (R05578, EC 6.1.1.17). Catalysed by glutamyl-tRNA synthetase: gltX (XFF4834R_chr17820).
(2) L-Glutamyl-tRNA(Glu) => (S)-4-Amino-5-oxopentanoate. L-Glutamyl-tRNA(Glu) + NADPH + H+ <=> (S)-4-Amino-5-oxopentanoate + tRNA(Glu) + NADP+ (R04109, EC 1.2.1.70). Catalysed by glutamyl-tRNA reductase: hemA (XFF4834R_chr09510).
(3) (S)-4-Amino-5-oxopentanoate => 5-Aminolevulinate. 5-Aminolevulinate <=> (S)-4-Amino-5-oxopentanoate (R02272, EC 5.4.3.8). Catalysed by glutamate-1-semialdehyde 2,1-aminomutase: hemL (XFF4834R_chr12270).
(4) 5-Aminolevulinate => Porphobilinogen. 2 5-Aminolevulinate <=> Porphobilinogen + 2 H2O (R00036, EC 4.2.1.24). Catalysed by porphobilinogen synthase: hemB (XFF4834R_chr39060).
(5) Porphobilinogen => Hydroxymethylbilane. 4 Porphobilinogen + H2O <=> Hydroxymethylbilane + 4 Ammonia (R00084, EC 2.5.1.61). Catalysed by hydroxymethylbilane synthase: hemC (XFF4834R_chr06330).
(6) Hydroxymethylbilane => Uroporphyrinogen III. Hydroxymethylbilane <=> Uroporphyrinogen III + H2O (R03165, EC 4.2.1.75). Catalysed by uroporphyrinogen-III synthase: hemD (XFF4834R_chr01870).
(7) Uroporphyrinogen III => Coproporphyrinogen III. Uroporphyrinogen III <=> Coproporphyrinogen III + 4 CO2 (R03197, EC 4.1.1.37). Catalysed by uroporphyrinogen decarboxylase: hemE (XFF4834R_chr16140).
(8) Coproporphyrinogen III => Protoporphyrinogen IX. Coproporphyrinogen III + Oxygen <=> Protoporphyrinogen IX + 2 CO2 + 2 H2O (R03220, EC 1.3.3.3). Catalysed by coproporphyrinogen III oxidase: hemF (XFF4834R_chr39780).
(9) Protoporphyrinogen IX => Protoporphyrin. Protoporphyrinogen IX + 3 Acceptor <=> Protoporphyrin + 3 Reduced acceptor (R12605, EC 1.3.99.-). Catalysed by protoporphyrinogen IX oxidase: XFF4834R_chr30950.
(10) Protoporphyrin => Heme. Protoporphyrin + Fe2+ <=> Heme + 2 H+ (R00310, EC 4.98.1.1). Catalysed by protoporphyrin/coproporphyrin ferrochelatase: hemH (XFF4834R_chr40940).

Reaction sequence 2
(1) Cob(II)yrinate a,c diamide => Adenosyl cobyrinate a,c diamide. 2 ATP + 2 Cob(II)yrinate a,c diamide + [Reduced NADPH---hemoprotein reductase] <=> 2 Triphosphate + 2 Adenosyl cobyrinate a,c diamide + [Oxidized NADPH---hemoprotein reductase] (R12184, EC 2.5.1.17). Catalysed by cob(I)alamin adenosyltransferase: XFF4834R_chr08730; cob(I)alamin adenosyltransferase: btuR (XFF4834R_chr14390).
(2) Adenosyl cobyrinate a,c diamide => Adenosyl cobyrinate hexaamide. Adenosyl cobyrinate a,c diamide + 4 L-Glutamine + 4 ATP + 4 H2O <=> Adenosyl cobyrinate hexaamide + 4 L-Glutamate + 4 Orthophosphate + 4 ADP (R05225, EC 6.3.5.10). Catalysed by adenosylcobyric acid synthase: cobQ (XFF4834R_chr14420).
(3) Adenosyl cobyrinate hexaamide => Adenosyl cobinamide. ATP + Adenosyl cobyrinate hexaamide + (R)-1-Aminopropan-2-ol <=> ADP + Orthophosphate + Adenosyl cobinamide (R07302, EC 6.3.1.10). Catalysed by adenosylcobinamide-phosphate synthase: cobD (XFF4834R_chr14400).
(4) Adenosyl cobinamide => Adenosyl cobinamide phosphate. Adenosyl cobinamide + ATP <=> Adenosyl cobinamide phosphate + ADP (R05221, EC 2.7.1.156). Catalysed by adenosylcobinamide kinase / adenosylcobinamide-phosphate guanylyltransferase: cobU (XFF4834R_chr14430). Alternatively: Adenosyl cobinamide + GTP <=> Adenosyl cobinamide phosphate + GDP (R06558, EC 2.7.1.156). Catalysed by adenosylcobinamide kinase / adenosylcobinamide-phosphate guanylyltransferase: cobU.
- Alternative to steps 3-4: Adenosyl cobyrinate hexaamide => Adenosyl cobinamide phosphate. Adenosyl cobyrinate hexaamide + D-1-Aminopropan-2-ol O-phosphate + ATP <=> Adenosyl cobinamide phosphate + ADP + Orthophosphate (R06529, EC 6.3.1.10). Catalysed by adenosylcobinamide-phosphate synthase: cobD.
(5) Adenosyl cobinamide phosphate => Adenosine-GDP-cobinamide. Adenosyl cobinamide phosphate + GTP <=> Adenosine-GDP-cobinamide + Diphosphate (R05222, EC 2.7.7.62). Catalysed by adenosylcobinamide kinase / adenosylcobinamide-phosphate guanylyltransferase: cobU.
(6) New starting compound: Dimethylbenzimidazole => N1-(5-Phospho-alpha-D-ribosyl)-5,6-dimethylbenzimidazole. Nicotinate D-ribonucleotide + Dimethylbenzimidazole <=> Nicotinate + N1-(5-Phospho-alpha-D-ribosyl)-5,6-dimethylbenzimidazole + H+ (R04148, EC 2.4.2.21). Catalysed by nicotinate-nucleotide--dimethylbenzimidazole phosphoribosyltransferase: cobT (XFF4834R_chr14440).
(7) N1-(5-Phospho-alpha-D-ribosyl)-5,6-dimethylbenzimidazole => alpha-Ribazole. N1-(5-Phospho-alpha-D-ribosyl)-5,6-dimethylbenzimidazole + H2O <=> alpha-Ribazole + Orthophosphate (R04594, EC 3.1.3.73). Catalysed by alpha-ribazole phosphatase: cobC (XFF4834R_chr14450).
(8) Adenosine-GDP-cobinamide + alpha-Ribazole => Cobamide coenzyme. Cobamide coenzyme + GMP <=> Adenosine-GDP-cobinamide + alpha-Ribazole (R05223, EC 2.7.8.26). Catalysed by adenosylcobinamide-GDP ribazoletransferase: cobS (XFF4834R_chr14460).

Reaction sequence 3
(1) L-Glutamyl-tRNA(Glu) => (S)-4-Amino-5-oxopentanoate. Reaction R04109 (hemA), as in step 2 of reaction sequence 1.
(2) (S)-4-Amino-5-oxopentanoate => 5-Aminolevulinate. Reaction R02272 (hemL), as in step 3 of reaction sequence 1.
(3) 5-Aminolevulinate => Porphobilinogen. Reaction R00036 (hemB), as in step 4 of reaction sequence 1.
(4) Porphobilinogen => Hydroxymethylbilane. Reaction R00084 (hemC), as in step 5 of reaction sequence 1.
(5) Hydroxymethylbilane => Uroporphyrinogen III. Reaction R03165 (hemD), as in step 6 of reaction sequence 1.
(6) Uroporphyrinogen III => Precorrin 2. 2 S-Adenosyl-L-methionine + Uroporphyrinogen III <=> 2 S-Adenosyl-L-homocysteine + Precorrin 2 (R03194, EC 2.1.1.107). Catalysed by uroporphyrin-III C-methyltransferase / precorrin-2 dehydrogenase / sirohydrochlorin ferrochelatase: cysG (XFF4834R_chr13090); uroporphyrin-III C-methyltransferase: XFF4834R_chr01860.
(7) Precorrin 2 => Sirohydrochlorin. Precorrin 2 + NAD+ <=> Sirohydrochlorin + NADH + H+ (R03947, EC 1.3.1.76). Catalysed by uroporphyrin-III C-methyltransferase / precorrin-2 dehydrogenase / sirohydrochlorin ferrochelatase: cysG; precorrin-2 dehydrogenase: XFF4834R_chr22750.
(8) Sirohydrochlorin => Siroheme. Siroheme + 2 H+ <=> Fe2+ + Sirohydrochlorin (R02864, EC 4.99.1.4). Catalysed by uroporphyrin-III C-methyltransferase / precorrin-2 dehydrogenase / sirohydrochlorin ferrochelatase: cysG.

Further reactions
- Coproporphyrin III => Fe-coproporphyrin III. Fe-coproporphyrin III + 2 H+ <=> Coproporphyrin III + Fe2+ (R11329, EC 4.99.1.9). Catalysed by protoporphyrin/coproporphyrin ferrochelatase: hemH.
- Cob(I)yrinate a,c diamide => Adenosyl cobyrinate a,c diamide. Cob(I)yrinate a,c diamide + ATP <=> Adenosyl cobyrinate a,c diamide + Triphosphate (R05220, EC 2.5.1.17). Catalysed by cob(I)alamin adenosyltransferase: XFF4834R_chr08730; cob(I)alamin adenosyltransferase: btuR.
- Uroporphyrinogen I => Coproporphyrinogen I. Uroporphyrinogen I <=> Coproporphyrinogen I + 4 CO2 (R04972, EC 4.1.1.37). Catalysed by uroporphyrinogen decarboxylase: hemE.
- Fe2+ => Fe3+. Oxygen + 4 Fe2+ + 4 H+ <=> 4 Fe3+ + 2 H2O (R00078, EC 1.16.3.1). Catalysed by bacterioferritin: bfr1 (XFF4834R_chr04910), bfr2 (XFF4834R_chr30590), XFF4834R_chr33960.
- Heme => Heme O. Heme + H2O + trans,trans-Farnesyl diphosphate <=> Heme O + Diphosphate (R07411, EC 2.5.1.141). Catalysed by heme o synthase: ctaB (XFF4834R_chr37670).
- Heme O => Heme A. Heme O + H2O + 2 Acceptor <=> Heme A + 2 Reduced acceptor (R07412, EC 1.17.99.9). Catalysed by heme a synthase: ctaA (XFF4834R_chr37680).
- Cob(I)alamin => Cobamide coenzyme. ATP + Cob(I)alamin <=> Triphosphate + Cobamide coenzyme (R01492, EC 2.5.1.17). Catalysed by cob(I)alamin adenosyltransferase: XFF4834R_chr08730; cob(I)alamin adenosyltransferase: btuR.
- Cobinamide => Adenosyl cobinamide. ATP + Cobinamide <=> Triphosphate + Adenosyl cobinamide (R07268, EC 2.5.1.17). Catalysed by cob(I)alamin adenosyltransferase: XFF4834R_chr08730; cob(I)alamin adenosyltransferase: btuR.

This pathway is Porphyrin metabolism - Xanthomonas citri pv. fuscans.
KEGG pathway xfu00860
Class: Metabolism > Metabolism of cofactors and vitamins

Modules complete in this genome
- Heme biosynthesis, plants and bacteria, glutamate => heme (M00121)
- Cobalamin biosynthesis, cobyrinate a,c-diamide => cobalamin (M00122)
- Siroheme biosynthesis, glutamyl-tRNA => siroheme (M00846)
